1262989.0 (lanl/friendlyNets): Carbon fixation in photosynthetic organisms
Organism: Firmicutes bacterium CAG:94
3 reactions and 4 genes.
The model file names no subsystems; reactions are grouped by the subsystem or pathway that their identifiers have in BiGG, VMH, KEGG or MetaCyc, so a group may be only a fragment of its pathway.

- Sedoheptulose 1,7-bisphosphate <-> D-Erythrose4-phosphate + Glycerone-phosphate in the cytosol. Sedoheptulose 1,7-bisphosphate D-glyceraldehyde-3-phosphate-lyase (EC 4.1.2.-, 4.1.2.13), encoded by CDD28734.1.
- D-fructose-6-phosphate + Glyceraldehyde3-phosphate <-> D-Xylulose5-phosphate + D-Erythrose4-phosphate in the cytosol. D-Fructose 6-phosphate:D-glyceraldehyde-3-phosphate glycolaldehyde transferase (EC 2.2.1.1), encoded by CDD30456.1 or CDD30457.1.
- Phosphate + D-fructose-6-phosphate -> H2O + Acetylphosphate + D-Erythrose4-phosphate in the cytosol. D-fructose-6-phosphate D-erythrose-4-phosphate-lyase (adding phosphate; acetyl-phosphate-forming) (EC 4.1.2.22), encoded by CDD29974.1.